Reactions with no subsystem in Limosilactobacillus reuteri subsp. reuteri JCM 1112 = DSM 20016 (part 2 of 2)
Subsystem of Lactobacillus reuteri JCM 1112 (Tjmoutinho/Lactobacillus), a genome-scale metabolic model of Limosilactobacillus reuteri subsp. reuteri JCM 1112 = DSM 20016. It holds 279 reactions and 203 genes.

- CTP + D-fructose-6-phosphate ⇌ H+ + CDP + D-fructose-1,6-bisphosphate in the cytosol. CTP:D-fructose-6-phosphate 1-phosphotransferase (EC 2.7.1.11), encoded by 557433_._4_._peg_._1339 or 557433_._4_._peg_._1552.
- D-mannose-6-phosphate ⇌ D-fructose-6-phosphate in the cytosol. D-mannose-6-phosphate aldose-ketose-isomerase (EC 5.3.1.8), encoded by 557433_._4_._peg_._1630 or 557433_._4_._peg_._1632.
- D-glucose-6-phosphate ⇌ D-fructose-6-phosphate in the cytosol. D-glucose-6-phosphate aldose-ketose-isomerase (EC 5.3.1.9), encoded by 557433_._4_._peg_._436.
- H2O + D-Fructose 2,6-bisphosphate ⇌ Phosphate + 2 H+ + D-fructose-6-phosphate in the cytosol. beta-D-fructose-2,6-bisphosphate 2-phosphohydrolase (EC 3.1.3.46), encoded by 557433_._4_._peg_._1075.
- H2O + Maltoheptaose ⇌ D-Glucose + Maltohexaose in the cytosol. Maltodextrin glucosidase (maltoheptaose), encoded by 557433_._4_._peg_._84.
- H2O + GA1 ⇌ Galactose + GA2 in the cytosol. Gal-beta1->3GalNAc-beta1->4Gal-beta1->4Glc-beta1->1'Cer galactohydrolase (EC 3.2.1.23), encoded by 557433_._4_._peg_._1132.
- ATP + Nucleoside phosphate ⇌ ADP + NDP in the cytosol. ATP:nucleoside-phosphate phosphotransferase (EC 2.7.4.4), encoded by 557433_._4_._peg_._1223 or 557433_._4_._peg_._1695.
- 24 ATP + 24 D-Alanine + Myristoyllipoteichoic acid (n=24), linked, unsubstituted → 24 PPi + 24 AMP + 50 H+ + Myristoyllipoteichoic acid (n=24), linked, D-alanine substituted in the cytosol. myristoyl-lipoteichoic acid synthesis (n=24), unlinked, D-alanine substituted, encoded by 557433_._4_._peg_._255.
- L-Serine + Homocysteine ⇌ H2O + Cystathionine in the cytosol. L-Serine hydro-lyase (adding homocysteine) (EC 4.2.1.22), encoded by 557433_._4_._peg_._1608 or 557433_._4_._peg_._1608.
- ATP + 1,2-Diacyl-sn-glycerol ditetradec-7-enoyl ⇌ ADP + 1,2-ditetradec-7-enoyl-sn-glycerol 3-phosphate in the cytosol. diacylglycerol kinase (n-C14:1) (EC 2.7.1.107), encoded by 557433_._4_._peg_._757.
- CTP + 1,2-ditetradec-7-enoyl-sn-glycerol 3-phosphate ⇌ PPi + H+ + CDP-1,2-ditetradec-7-enoylglycerol in the cytosol. CDP-diacylglycerol synthetase (n-C14:1) (EC 2.7.7.41), encoded by 557433_._4_._peg_._708.
- H2S2O3 + O-Acetyl-L-serine + trdrd → Acetate + H+ + Sulfite + L-Cysteine + trdox in the cytosol. O3-acetyl-L-serine:thiosulfate 2-amino-2-carboxyethyltransferase (reducing, L-cysteine-forming) (EC 2.5.1.47, 2.5.1.49), encoded by 557433_._4_._peg_._1848.
- NADH + H+ + Menaquinone 8 → NAD + Menaquinol 8 in the cytosol. NADH dehydrogenase (menaquinone-8 & 0 protons) (EC 1.6.5.3), encoded by 557433_._4_._peg_._528.
- NADH + H+ + 2-Demethylmenaquinone 8 → NAD + 2-Demethylmenaquinol 8 in the cytosol. quinone reductase (EC 1.6.5.2, 1.6.5.3), encoded by 557433_._4_._peg_._528.
- CMP-N-acetylneuraminate + GD1a ⇌ CMP + H+ + GT1b in the cytosol. rxn03185 (EC 2.4.99.8), encoded by 557433_._4_._peg_._1228.
- NAD + (R)-Mandelate ⇌ NADH + H+ + Benzoylformate in the cytosol. rxn02687 (EC 1.1.1.379, 1.2.1.-), encoded by 557433_._4_._peg_._638.
- H+ + 2-Aryl-2-methylmalonate ⇌ CO2 + 2-Arylpropionate in the cytosol. 2-Aryl-2-methylmalonate carboxy-lyase (EC 4.1.1.76), encoded by 557433_._4_._peg_._513.
- ATP + Volemulose ⇌ ADP + Sedoheptulose 1-phosphate in the cytosol. ATP:sedoheptulose 1-phosphotransferase (EC 2.7.1.3), encoded by 557433_._4_._peg_._1676.
- NADH + 2 H+ + Riboflavin ⇌ NAD + Reduced riboflavin in the cytosol. reduced-riboflavin:NAD+ oxidoreductase (EC 1.5.1.30, 1.5.1.41), encoded by 557433_._4_._peg_._1231.
- H+ + ALCTT → CO2 + ACTN in the cytosol. 2-Acetolactate carboxy-lyase (EC 4.1.1.5), encoded by 557433_._4_._peg_._136.
- NAD + TTP ⇌ NADP + H+ + dTDP in the cytosol. NAD kinase (dTTP) (EC 2.7.1.23), encoded by 557433_._4_._peg_._593.
- H2O + gly-pro-L → Glycine + L-Proline in the cytosol. methionyl aminopeptidase, encoded by 557433_._4_._peg_._1437 or 557433_._4_._peg_._1235.
- L-Lactate + Ubiquinone-8 → Pyruvate + Ubiquinol-8 in the cytosol. lactate oxidation (EC 1.1.2.3), encoded by 557433_._4_._peg_._1323 or 557433_._4_._peg_._1446 or 557433_._4_._peg_._1966 or 557433_._4_._peg_._199 or 557433_._4_._peg_._735 or 557433_._4_._peg_._922.
- TPP + ALCTT ⇌ Pyruvate + 2-Hydroxyethyl-ThPP in the cytosol. 2-Acetolactate pyruvate-lyase (carboxylating) (EC 2.2.1.6), encoded by 557433_._4_._peg_._135.
- ATP + 1,2-Diisopentadecanoyl-sn-glycerol ⇌ ADP + 1,2-diisopentadecanoyl-sn-glycerol 3-phosphate in the cytosol. isopentadecanoyl-Diacylglycerol kinase (EC 2.7.1.107), encoded by 557433_._4_._peg_._757.
- CTP + 1,2-diisopentadecanoyl-sn-glycerol 3-phosphate ⇌ PPi + H+ + CDP-1,2-diisopentadecanoylglycerol in the cytosol. isopentadecanoyl-phosphatidate cytidylyltransferase (EC 2.7.7.41), encoded by 557433_._4_._peg_._708.
- H2O + H+ + Biuret ⇌ CO2 + NH3 + Urea in the cytosol. Biuret amidohydrolase (EC 3.5.1.84), encoded by 557433_._4_._peg_._1273 or 557433_._4_._peg_._650.
- ATP + 1,2-Diacyl-sn-glycerol dioctadec-11-enoyl ⇌ ADP + 1,2-dioctadec-11-enoyl-sn-glycerol 3-phosphate in the cytosol. diacylglycerol kinase (n-C18:1) (EC 2.7.1.107), encoded by 557433_._4_._peg_._757.
- CTP + 1,2-dioctadec-11-enoyl-sn-glycerol 3-phosphate ⇌ PPi + H+ + CDP-1,2-dioctadec-11-enoylglycerol in the cytosol. CDP-diacylglycerol synthetase (n-C18:1) (EC 2.7.7.41), encoded by 557433_._4_._peg_._708.
- ATP + 1,2-Diacyl-sn-glycerol dihexadecanoyl ⇌ ADP + 1,2-dihexadecanoyl-sn-glycerol 3-phosphate in the cytosol. diacylglycerol kinase (n-C16:0) (EC 2.7.1.107), encoded by 557433_._4_._peg_._757.
- CTP + 1,2-dihexadecanoyl-sn-glycerol 3-phosphate ⇌ PPi + H+ + CDP-1,2-dihexadecanoylglycerol in the cytosol. CDP-diacylglycerol synthetase (n-C16:0) (EC 2.7.7.41), encoded by 557433_._4_._peg_._708.
- 24 ATP + 24 D-Alanine + Isopentadecanoyllipoteichoic acid (n=24), linked, unsubstituted → 24 PPi + 24 AMP + 48 H+ + Isopentadecanoyllipoteichoic acid (n=24), linked, D-alanine substituted in the cytosol. isopentadecanoyl-lipoteichoic acid synthesis (n=24), unlinked, D-alanine substituted, encoded by 557433_._4_._peg_._255.
- NADH + H+ + 14-methyl-trans-pentadec-2-enoyl-ACP → NAD + 14-methyl-pentadecanoyl-ACP in the cytosol. 14-methyl-trans-pentadec-2-enoyl-ACP:NAD+ oxidoreductase (A-specific) (EC 1.3.1.0), encoded by 557433_._4_._peg_._995.
- ATP + NH3 + Undecaprenyl-diphospho-N-acetylmuramoyl-(N-acetylglucosamine)-L-alanyl-D-glutamyl-L-lysyl-D-alanyl-D-alanine → ADP + Phosphate + H+ + Undecaprenyl-diphospho-N-acetylmuramoyl-(N-acetylglucosamine)-L-alanyl-D-glutaminyl-L-lysyl-D-alanyl-D-alanine in the cytosol. Undecaprenyl-diphospho-N-acetylmuramoyl-(N-acetylglucosamine)- (EC 6.3.1.2), encoded by 557433_._4_._peg_._1251.
- NADH + H+ + 10-methyl-trans-undec-2-enoyl-ACP → NAD + 10-methyl-undecanoyl-ACP in the cytosol. 10-methyl-trans-undec-2-enoyl-ACP:NAD+ oxidoreductase (A-specific) (EC 1.3.1.0), encoded by 557433_._4_._peg_._995.
- Malonyl-acyl-carrierprotein- + 10-methyl-undecanoyl-ACP → CO2 + ACP + 12-methyl-3-oxo-tridecanoyl-ACP in the cytosol. 10-methyl-undecanoyl-ACP:malonyl-[acyl-carrier-protein] C-acyltransferase (decarboxylating) (EC 2.3.1.0), encoded by 557433_._4_._peg_._1001 and 557433_._4_._peg_._1005.
- NADH + H+ + 6-methyl-trans-hept-2-enoyl-ACP → NAD + 6-methyl-heptanoyl-ACP in the cytosol. 6-methyl-trans-hept-2-enoyl-ACP:NAD+ oxidoreductase (A-specific) (EC 1.3.1.0), encoded by 557433_._4_._peg_._995.
- Malonyl-acyl-carrierprotein- + 6-methyl-heptanoyl-ACP → CO2 + ACP + 8-methyl-3-oxo-nonanoyl-ACP in the cytosol. 6-methyl-heptanoyl-ACP:malonyl-[acyl-carrier-protein] C-acyltransferase (decarboxylating) (EC 2.3.1.0), encoded by 557433_._4_._peg_._1001 and 557433_._4_._peg_._1005.
- H+ + dATP + GMP ⇌ GDP + dADP in the cytosol. guanylate kinase (GMP:dATP), encoded by 557433_._4_._peg_._1223 or 557433_._4_._peg_._1695.
- NAD + 5beta-Cholestane-3alpha,7alpha,26-triol ⇌ NADH + H+ + 3alpha,7alpha-Dihydroxy-5beta-cholestan-26-al in the cytosol. rxn03282 (EC 1.1.1.1), encoded by 557433_._4_._peg_._1550 or 557433_._4_._peg_._1589 or 557433_._4_._peg_._1646 or 557433_._4_._peg_._328.
- H2O + Brachiose → 2 D-Glucose in the cytosol. Isomaltose 6-alpha-D-glucanohydrolase (EC 3.2.1.10), encoded by 557433_._4_._peg_._84.
- → RNA transcription in the cytosol. RNA transcription, encoded by 557433_._4_._peg_._1206 and 557433_._4_._peg_._1511 and 557433_._4_._peg_._1545 and 557433_._4_._peg_._1546 and 557433_._4_._peg_._20 and 557433_._4_._peg_._2005 and 557433_._4_._peg_._21 and 557433_._4_._peg_._713 and 557433_._4_._peg_._763.
- H2O + N-Methylhexanamide ⇌ Methanamine + Hexanoate in the cytosol. N-Methylhexanamide amidohydrolase (EC 3.5.1.39), encoded by 557433_._4_._peg_._541.
- alpha-D-Hexose 1-phosphate ⇌ alpha-D-Hexose 6-phosphate in the cytosol. alpha-D-Hexose 1-phosphate 1,6-phosphomutase (EC 5.4.2.2), encoded by 557433_._4_._peg_._56.
- Acetyl-CoA + Maltose → CoA + Acetyl-maltose in the cytosol. Acetyl-CoA:maltose O-acetyltransferase (EC 2.3.1.79), encoded by 557433_._4_._peg_._502.
- 24 ATP + 24 D-Alanine + Isotetradecanoyllipoteichoic acid (n=24), linked, unsubstituted → 24 PPi + 24 AMP + 48 H+ + Isotetradecanoyllipoteichoic acid (n=24), linked, D-alanine substituted in the cytosol. isotetradecanoyl-lipoteichoic acid synthesis (n=24), unlinked, D-alanine substituted, encoded by 557433_._4_._peg_._255.
- H2O + Ala-Leu → L-Alanine + L-Leucine in the cytosol. aminopeptidase (EC 3.4.13.18), encoded by 557433_._4_._peg_._1437 or 557433_._4_._peg_._1235.
- NAD + Secondary alcohol ⇌ NADH + H+ + Ketone in the cytosol. Secondary_alcohol:NAD+ oxidoreductase (EC 1.1.1.1), encoded by 557433_._4_._peg_._1550 or 557433_._4_._peg_._1589 or 557433_._4_._peg_._1646 or 557433_._4_._peg_._328.
- 24 UDP-glucose + Myristoyllipoteichoic acid (n=24), linked, unsubstituted ⇌ 24 UDP + Myristoyllipoteichoic acid (n=24), linked, glucose substituted in the cytosol. myristoyl-lipoteichoic acid synthesis (n=24), linked, glucose substituted (EC 2.4.1.52), encoded by 557433_._4_._peg_._81 or 557433_._4_._peg_._82.
- → Protein biosynthesis in the cytosol. Protein biosynthesis, encoded by (557433_._4_._peg_._1124 or 557433_._4_._peg_._1524) and (557433_._4_._peg_._1259 or 557433_._4_._peg_._312) and (557433_._4_._peg_._1887 or 557433_._4_._peg_._1906) and 557433_._4_._peg_._11 and 557433_._4_._peg_._1196 and 557433_._4_._peg_._1201 and 557433_._4_._peg_._1212 and 557433_._4_._peg_._1219 and 557433_._4_._peg_._1237 and 557433_._4_._peg_._1239 and 557433_._4_._peg_._1250 and 557433_._4_._peg_._1266 and 557433_._4_._peg_._1267 and 557433_._4_._peg_._1278 and 557433_._4_._peg_._1290 and 557433_._4_._peg_._1291 and 557433_._4_._peg_._1321 and 557433_._4_._peg_._1346 and 557433_._4_._peg_._1494 and 557433_._4_._peg_._1495 and 557433_._4_._peg_._1496 and 557433_._4_._peg_._1504 and 557433_._4_._peg_._1505 and 557433_._4_._peg_._151 and 557433_._4_._peg_._1510 and 557433_._4_._peg_._1512 and 557433_._4_._peg_._1513 and 557433_._4_._peg_._1514 and 557433_._4_._peg_._1518 and 557433_._4_._peg_._1519 and 557433_._4_._peg_._1520 and 557433_._4_._peg_._1521 and 557433_._4_._peg_._1522 and 557433_._4_._peg_._1523 and 557433_._4_._peg_._1525 and 557433_._4_._peg_._1526 and 557433_._4_._peg_._1527 and 557433_._4_._peg_._1528 and 557433_._4_._peg_._1529 and 557433_._4_._peg_._1530 and 557433_._4_._peg_._1531 and 557433_._4_._peg_._1532 and 557433_._4_._peg_._1533 and 557433_._4_._peg_._1534 and 557433_._4_._peg_._1535 and 557433_._4_._peg_._1536 and 557433_._4_._peg_._1537 and 557433_._4_._peg_._1538 and 557433_._4_._peg_._1541 and 557433_._4_._peg_._1542 and 557433_._4_._peg_._1923 and 557433_._4_._peg_._1949 and 557433_._4_._peg_._2006 and 557433_._4_._peg_._209 and 557433_._4_._peg_._216 and 557433_._4_._peg_._239 and 557433_._4_._peg_._272 and 557433_._4_._peg_._278 and 557433_._4_._peg_._309 and 557433_._4_._peg_._316 and 557433_._4_._peg_._320 and 557433_._4_._peg_._519 and 557433_._4_._peg_._523 and 557433_._4_._peg_._552 and 557433_._4_._peg_._618 and 557433_._4_._peg_._667 and 557433_._4_._peg_._668 and 557433_._4_._peg_._7 and 557433_._4_._peg_._700 and 557433_._4_._peg_._744 and 557433_._4_._peg_._748 and 557433_._4_._peg_._760 and 557433_._4_._peg_._761 and 557433_._4_._peg_._9 and 557433_._4_._peg_._99.
- ATP + 1,2-Diisohexadecanoyl-sn-glycerol ⇌ ADP + 1,2-diisohexadecanoyl-sn-glycerol 3-phosphate in the cytosol. isohexadecanoyl-Diacylglycerol kinase (EC 2.7.1.107), encoded by 557433_._4_._peg_._757.
- CTP + 1,2-diisohexadecanoyl-sn-glycerol 3-phosphate ⇌ PPi + H+ + CDP-1,2-diisohexadecanoylglycerol in the cytosol. isohexadecanoyl-phosphatidate cytidylyltransferase (EC 2.7.7.41), encoded by 557433_._4_._peg_._708.
- 24 ATP + 24 D-Alanine + Palmitoyllipoteichoic acid (n=24), linked, unsubstituted → 24 PPi + 24 AMP + 48 H+ + Palmitoyllipoteichoic acid (n=24), linked, D-alanine substituted in the cytosol. palmitoyl-lipoteichoic acid synthesis (n=24), unlinked, D-alanine substituted, encoded by 557433_._4_._peg_._255.
- 24 ATP + 24 D-Alanine + Isohexadecanoyllipoteichoic acid (n=24), linked, unsubstituted → 24 PPi + 24 AMP + 48 H+ + Isohexadecanoyllipoteichoic acid (n=24), linked, D-alanine substituted in the cytosol. isohexadecanoyl-lipoteichoic acid synthesis (n=24), unlinked, D-alanine substituted, encoded by 557433_._4_._peg_._255.
- 5 H2O + Dextrin → 6 D-Glucose in the cytosol. Maltodextrin glucosidase (dextrin), encoded by 557433_._4_._peg_._84.
- 24 UDP-glucose + Anteisopentadecanoyllipoteichoic acid (n=24), linked, unsubstituted ⇌ 24 UDP + Anteisopentadecanoyllipoteichoic acid (n=24), linked, glucose substituted in the cytosol. anteisopentadecanoyl-lipoteichoic acid synthesis (n=24), linked, glucose substituted (EC 2.4.1.52), encoded by 557433_._4_._peg_._81 or 557433_._4_._peg_._82.
- UDP-glucosamine ⇌ UDP-galactosamine in the cytosol. UDPglucosamine 4-epimerase (EC 5.1.3.16), encoded by 557433_._4_._peg_._346.
- ATP + Phycite ⇌ ADP + D-Erythritol 4-phosphate in the cytosol. ATP:erythritol 4-phosphotransferase (EC 2.7.1.27), encoded by 557433_._4_._peg_._1110.
- hexadecanoyl-acp + Malonyl-acyl-carrierprotein- → CO2 + ACP + 3-Oxooctodecanoyl-ACP in the cytosol. 3-Oxooctodecanoyl-ACP:malonyl-[acyl-carrier-protein] C-acyltransferase (decarboxylating) (EC 2.3.1.0), encoded by 557433_._4_._peg_._1001 and 557433_._4_._peg_._1005.
- H2O + 5-Hydroxyisourate → CO2 + H+ + (R)-Allantoin in the cytosol. rxn04132, no gene assigned.
- L-Lactate + Menaquinone 8 → Pyruvate + Menaquinol 8 in the cytosol. L-Lactate dehydrogenase (menaquinone) (EC 1.1.2.3), encoded by 557433_._4_._peg_._1323 or 557433_._4_._peg_._1446 or 557433_._4_._peg_._1966 or 557433_._4_._peg_._199 or 557433_._4_._peg_._735 or 557433_._4_._peg_._922.
- ATP + Viomycin ⇌ ADP + H+ + O-Phosphoviomycin in the cytosol. ATP:viomycin O-phosphotransferase (EC 2.7.1.103), encoded by 557433_._4_._peg_._757.
- ATP + 1,2-Dianteisopentadecanoyl-sn-glycerol ⇌ ADP + 1,2-dianteisopentadecanoyl-sn-glycerol 3-phosphate in the cytosol. anteisopentadecanoyl-Diacylglycerol kinase (EC 2.7.1.107), encoded by 557433_._4_._peg_._757.
- CTP + 1,2-dianteisopentadecanoyl-sn-glycerol 3-phosphate ⇌ PPi + H+ + CDP-1,2-dianteisopentadecanoylglycerol in the cytosol. anteisopentadecanoyl-phosphatidate cytidylyltransferase (EC 2.7.7.41), encoded by 557433_._4_._peg_._708.
- 24 ATP + 24 D-Alanine + Anteisopentadecanoyllipoteichoic acid (n=24), linked, unsubstituted → 24 PPi + 24 AMP + 47 H+ + Anteisopentadecanoyllipoteichoic acid (n=24), linked, D-alanine substituted in the cytosol. anteisopentadecanoyl-lipoteichoic acid synthesis (n=24), unlinked, D-alanine substituted, encoded by 557433_._4_._peg_._255.
- H2O + Se-Adenosylselenohomocysteine ⇌ Adenosine + Selenohomocysteine in the cytosol. Se-Adenosylselenohomocysteine hydrolase (EC 3.3.1.1), encoded by 557433_._4_._peg_._1484.
- L-Serine + Selenohomocysteine ⇌ H2O + Selenocystathionine in the cytosol. L-Serine hydro-lyase (adding homocysteine) (EC 4.2.1.22), encoded by 557433_._4_._peg_._1608.
- ATP + Protein histidine ⇌ ADP + H+ + Protein N-pros-phosphohistidine in the cytosol. ATP:protein-L-histidine N(pi)-phosphotransferase (EC 2.7.13.1), encoded by 557433_._4_._peg_._1790 or 557433_._4_._peg_._579.
- 24 UDP-glucose + Isotetradecanoyllipoteichoic acid (n=24), linked, unsubstituted ⇌ 24 UDP + Isotetradecanoyllipoteichoic acid (n=24), linked, glucose substituted in the cytosol. isotetradecanoyl-lipoteichoic acid synthesis (n=24), linked, glucose substituted (EC 2.4.1.52), encoded by 557433_._4_._peg_._81 or 557433_._4_._peg_._82.
- CMP-N-acetylneuraminate + GM2 ⇌ CMP + H+ + GD2 in the cytosol. rxn06750 (EC 2.4.99.8), encoded by 557433_._4_._peg_._1228.
- NADH + H+ + 4-methyl-trans-pent-2-enoyl-ACP → NAD + 4-methyl-pentanoyl-ACP in the cytosol. 4-methyl-trans-pent-2-enoyl-ACP:NAD+ oxidoreductase (A-specific) (EC 1.3.1.0), encoded by 557433_._4_._peg_._995.
- Malonyl-acyl-carrierprotein- + 4-methyl-pentanoyl-ACP → CO2 + ACP + 6-methyl-3-oxo-heptanoyl-ACP in the cytosol. 4-methyl-pentanoyl-ACP:malonyl-[acyl-carrier-protein] C-acyltransferase (decarboxylating) (EC 2.3.1.0), encoded by 557433_._4_._peg_._1001 and 557433_._4_._peg_._1005.
- NADH + H+ + 12-methyl-trans-tridec-2-enoyl-ACP → NAD + 12-methyl-tridecanoyl-ACP in the cytosol. 12-methyl-trans-tridec-2-enoyl-ACP:NAD+ oxidoreductase (A-specific) (EC 1.3.1.0), encoded by 557433_._4_._peg_._995.
- Malonyl-acyl-carrierprotein- + 12-methyl-tridecanoyl-ACP → CO2 + ACP + 14-methyl-3-oxo-pentadecanoyl-ACP in the cytosol. 12-methyl-tridecanoyl-ACP:malonyl-[acyl-carrier-protein] C-acyltransferase (decarboxylating) (EC 2.3.1.0), encoded by 557433_._4_._peg_._1001 and 557433_._4_._peg_._1005.
- Protein serine ⇌ [Protein]-D-serine in the cytosol. [Protein]-L-serine epimerase (EC 5.1.1.16), encoded by 557433_._4_._peg_._560.
- CMP-N-acetylneuraminate + alpha-N-Acetylneuraminyl-2,3-beta-D-galactosyl-R ⇌ CMP + H+ + alpha-N-Acetylneuraminyl-2,8-alpha-N-acetylneuraminyl-2,3-beta-D- galactosyl-R in the cytosol. CMP-N-acetylneuraminate:alpha-N-acetylneuraminyl-2,3-beta-D-galactoside alpha-2,8-N-acetylneuraminyltransferase (EC 2.4.99.8), encoded by 557433_._4_._peg_._1228.
- 24 UDP-glucose + Isohexadecanoyllipoteichoic acid (n=24), linked, unsubstituted ⇌ 24 UDP + Isohexadecanoyllipoteichoic acid (n=24), linked, glucose substituted in the cytosol. isohexadecanoyl-lipoteichoic acid synthesis (n=24), linked, glucose substituted (EC 2.4.1.52), encoded by 557433_._4_._peg_._81 or 557433_._4_._peg_._82.
- 3-Lysolecithin ⇌ 2-Lysolecithin in the cytosol. Lysolecithin 2,3-acylmutase (EC 5.4.1.1), encoded by 557433_._4_._peg_._388 or 557433_._4_._peg_._425.
- NAD + 3-Hydroxyisobutyrate ⇌ NADH + H+ + 3-Oxo-2-methylpropanoate in the cytosol. 3-Hydroxy-2-methylpropanoate:NAD+ oxidoreductase (EC 1.1.1.31), encoded by 557433_._4_._peg_._105.
- NAD + Dihydrolipoamide ⇌ NADH + H+ + Lipoamide in the cytosol. Dihydrolipoamide:NAD+ oxidoreductase (EC 1.8.1.4), encoded by 557433_._4_._peg_._654 or 557433_._4_._peg_._180.
- ATP + 1,2-Diacyl-sn-glycerol didodecanoyl ⇌ ADP + 1,2-didodecanoyl-sn-glycerol 3-phosphate in the cytosol. diacylglycerol kinase (n-C12:0) (EC 2.7.1.107), encoded by 557433_._4_._peg_._757.
- CTP + 1,2-didodecanoyl-sn-glycerol 3-phosphate ⇌ PPi + H+ + CDP-1,2-didodecanoylglycerol in the cytosol. CDP-diacylglycerol synthetase (n-C12:0) (EC 2.7.7.41), encoded by 557433_._4_._peg_._708.
- UDP-glucose + glucosyl-galactosyl-glucosyl-inner core oligosaccharide lipid A ⇌ UDP + glucosyl-glucosyl-galactosyl-glucosyl-inner core oligosaccharide lipid A in the cytosol. glucosyltransferase III (LPS core synthesis), encoded by 557433_._4_._peg_._952.
- NADH + H+ + 8-methyl-trans-non-2-enoyl-ACP → NAD + 8-methyl-nonanoyl-ACP in the cytosol. 8-methyl-trans-non-2-enoyl-ACP:NAD+ oxidoreductase (A-specific) (EC 1.3.1.0), encoded by 557433_._4_._peg_._995.
- Malonyl-acyl-carrierprotein- + 8-methyl-nonanoyl-ACP → CO2 + ACP + 10-methyl-3-oxo-undecanoyl-ACP in the cytosol. 8-methyl-nonanoyl-ACP:malonyl-[acyl-carrier-protein] C-acyltransferase (decarboxylating) (EC 2.3.1.0), encoded by 557433_._4_._peg_._1001 and 557433_._4_._peg_._1005.
- ATP + NH3 + Undecaprenyl-diphospho-N-acetylmuramoyl--N-acetylglucosamine-L-ala-D-glu-meso-2-6-diaminopimeloyl-D-ala-D-ala → ADP + Phosphate + H+ + Undecaprenyl-diphospho-N-acetylmuramoyl-(N-acetylglucosamine)-L-alanyl-D-glutaminyl-meso-2,6-diaminopimeloyl-D-alanyl-D-alanine in the cytosol. Undecaprenyl-diphospho-N-acetylmuramoyl-(N-acetylglucosamine)- (EC 6.3.1.2), encoded by 557433_._4_._peg_._1251.
- AMP + Triphosphate ⇌ ADP + PPi in the cytosol. adenylate kinase (Inorganic triphosphate), encoded by 557433_._4_._peg_._1516.
- H2O + 5-Hydroxyisourate → CO2 + H+ + Allantoin in the cytosol. rxn04133, no gene assigned.
- H2O + Acetamide → NH3 + Acetate in the cytosol. Acetamide amidohydrolase (EC 3.5.1.4), encoded by 557433_._4_._peg_._355.
- H2O2 + trdrd → 2 H2O + trdox in the cytosol. hydrogen peroxide reductase (thioredoxin) (EC 1.11.1.-), encoded by Thioredoxin or Thioredoxin.
- NADH + H+ + trans-Octodec-2-enoyl-ACP → NAD + Octodecanoyl-ACP in the cytosol. trans-Octodec-2-enoyl-ACP:NAD+ oxidoreductase (A-specific) (EC 1.3.1.0), encoded by 557433_._4_._peg_._995.
- ATP + 1,2-Diisotetradecanoyl-sn-glycerol ⇌ ADP + 1,2-diisotetradecanoyl-sn-glycerol 3-phosphate in the cytosol. isotetradecanoyl-Diacylglycerol kinase (EC 2.7.1.107), encoded by 557433_._4_._peg_._757.
- CTP + 1,2-diisotetradecanoyl-sn-glycerol 3-phosphate ⇌ PPi + H+ + CDP-1,2-diisotetradecanoylglycerol in the cytosol. isotetradecanoyl-phosphatidate cytidylyltransferase (EC 2.7.7.41), encoded by 557433_._4_._peg_._708.
- CMP-N-acetylneuraminate + GM1 ⇌ CMP + H+ + GD1b in the cytosol. rxn06759 (EC 2.4.99.8), encoded by 557433_._4_._peg_._1228.
- ATP + 1,2-Diacyl-sn-glycerol ditetradecanoyl ⇌ ADP + 1,2-ditetradecanoyl-sn-glycerol 3-phosphate in the cytosol. diacylglycerol kinase (n-C14:0) (EC 2.7.1.107), encoded by 557433_._4_._peg_._757.
- CTP + 1,2-ditetradecanoyl-sn-glycerol 3-phosphate ⇌ PPi + H+ + CDP-1,2-ditetradecanoylglycerol in the cytosol. CDP-diacylglycerol synthetase (n-C14:0) (EC 2.7.7.41), encoded by 557433_._4_._peg_._708.
- 2-Dehydropantoate ⇌ Formaldehyde + 3-Methyl-2-oxobutanoate in the cytosol. 2-dehydropantoate formaldehyde-lyase (3-methyl-2-oxobutanoate-forming) (EC 2.1.2.11, 4.1.2.12), encoded by 557433_._4_._peg_._147.
- NAD + Formaldehyde + Mycothiol ⇌ NADH + H+ + S-Formylmycothiol in the cytosol. formaldehyde:NAD+ oxidoreductase (mycothiol-formylating) (EC 1.2.1.-, 1.2.1.66), encoded by 557433_._4_._peg_._638.
- ATP + 1,2-Diacyl-sn-glycerol dihexadec-9-enoyl ⇌ ADP + 1,2-dihexadec-9-enoyl-sn-glycerol 3-phosphate in the cytosol. diacylglycerol kinase (n-C16:1) (EC 2.7.1.107), encoded by 557433_._4_._peg_._757.
- CTP + 1,2-dihexadec-9-enoyl-sn-glycerol 3-phosphate ⇌ PPi + H+ + CDP-1,2-dihexadec-9-enoylglycerol in the cytosol. CDP-diacylglycerol synthetase (n-C16:1) (EC 2.7.7.41), encoded by 557433_._4_._peg_._708.
- UDP-glucose + 1,2-Diacyl-sn-glycerol dioctadecanoyl → UDP + Monoglucosyl-1,2 distearoylglycerol in the cytosol. stearoyl-UDP-glucosyltransferase (monoglucosyl), no gene assigned.
- UDP-glucose + Monoglucosyl-1,2 distearoylglycerol → UDP + Diglucosyl-1,2 distearoylglycerol in the cytosol. stearoyl-UDP-glucosyltransferase (diglucosyl), no gene assigned.
- 24 CDPglycerol + Diglucosyl-1,2 distearoylglycerol → 24 CMP + 24 H+ + Stearoyllipoteichoic acid (n=24), linked, unsubstituted in the cytosol. stearoyl-lipoteichoic acid synthesis (n=24), linked, unsubstituted (EC 2.7.8.12), no gene assigned.
- 24 UDP-glucose + Stearoyllipoteichoic acid (n=24), linked, unsubstituted ⇌ 24 UDP + Stearoyllipoteichoic acid (n=24), linked, glucose substituted in the cytosol. stearoyl-lipoteichoic acid synthesis (n=24), linked, glucose substituted (EC 2.4.1.52), encoded by 557433_._4_._peg_._81 or 557433_._4_._peg_._82.
- 24 ATP + 24 D-Alanine + Stearoyllipoteichoic acid (n=24), linked, unsubstituted → 24 PPi + 24 AMP + 48 H+ + Stearoyllipoteichoic acid (n=24), linked, D-alanine substituted in the cytosol. stearoyl-lipoteichoic acid synthesis (n=24), unlinked, D-alanine substituted, encoded by 557433_._4_._peg_._255.
- 24 UDP-N-acetylglucosamine + Stearoyllipoteichoic acid (n=24), linked, unsubstituted → 24 UDP + Stearoyllipoteichoic acid (n=24), linked, N-acetyl-D-glucosamine in the cytosol. stearoyl-lipoteichoic acid synthesis (n=24), linked, N-acetylglucosamine substituted (EC 2.7.8.-), no gene assigned.
- UDP-glucose + 1,2-Diisoheptadecanoyl-sn-glycerol → UDP + Monoglucosyl-1,2 diisoheptadecanoylglycerol in the cytosol. isoheptadecanoyl-UDP-glucosyltransferase (monoglucosyl), no gene assigned.
- UDP-glucose + Monoglucosyl-1,2 diisoheptadecanoylglycerol → UDP + Diglucosyl-1,2 diisoheptadecanoylglycerol in the cytosol. isoheptadecanoyl-UDP-glucosyltransferase (diglucosyl), no gene assigned.
- 24 CDPglycerol + Diglucosyl-1,2 diisoheptadecanoylglycerol → 24 CMP + 24 H+ + Isoheptadecanoyllipoteichoic acid (n=24), linked, unsubstituted in the cytosol. isoheptadecanoyl-lipoteichoic acid synthesis (n=24), linked, unsubstituted (EC 2.7.8.12), no gene assigned.
- 24 UDP-glucose + Isoheptadecanoyllipoteichoic acid (n=24), linked, unsubstituted ⇌ 24 UDP + Isoheptadecanoyllipoteichoic acid (n=24), linked, glucose substituted in the cytosol. isoheptadecanoyl-lipoteichoic acid synthesis (n=24), linked, glucose substituted (EC 2.4.1.52), encoded by 557433_._4_._peg_._81 or 557433_._4_._peg_._82.
- 24 ATP + 24 D-Alanine + Isoheptadecanoyllipoteichoic acid (n=24), linked, unsubstituted → 24 PPi + 24 AMP + 48 H+ + Isoheptadecanoyllipoteichoic acid (n=24), linked, D-alanine substituted in the cytosol. isoheptadecanoyl-lipoteichoic acid synthesis (n=24), unlinked, D-alanine substituted, encoded by 557433_._4_._peg_._255.
- 24 UDP-N-acetylglucosamine + Isoheptadecanoyllipoteichoic acid (n=24), linked, unsubstituted → 24 UDP + Isoheptadecanoyllipoteichoic acid (n=24), linked, N-acetyl-D-glucosamine in the cytosol. isoheptadecanoyl-lipoteichoic acid synthesis (n=24), linked, N-acetylglucosamine substituted (EC 2.7.8.-), no gene assigned.
- UDP-glucose + 1,2-Dianteisoheptadecanoyl-sn-glycerol → UDP + Monoglucosyl-1,2 dianteisoheptadecanoylglycerol in the cytosol. anteisoheptadecanoyl-UDP-glucosyltransferase (monoglucosyl), no gene assigned.
- UDP-glucose + Monoglucosyl-1,2 dianteisoheptadecanoylglycerol → UDP + Diglucosyl-1,2 dianteisoheptadecanoylglycerol in the cytosol. anteisoheptadecanoyl-UDP-glucosyltransferase (diglucosyl), no gene assigned.
- 24 CDPglycerol + Diglucosyl-1,2 dianteisoheptadecanoylglycerol → 24 CMP + 24 H+ + Anteisoheptadecanoyllipoteichoic acid (n=24), linked, unsubstituted in the cytosol. anteisoheptadecanoyl-lipoteichoic acid synthesis (n=24), linked, unsubstituted (EC 2.7.8.12), no gene assigned.
- 24 UDP-glucose + Anteisoheptadecanoyllipoteichoic acid (n=24), linked, unsubstituted ⇌ 24 UDP + Anteisoheptadecanoyllipoteichoic acid (n=24), linked, glucose substituted in the cytosol. anteisoheptadecanoyl-lipoteichoic acid synthesis (n=24), linked, glucose substituted (EC 2.4.1.52), encoded by 557433_._4_._peg_._81 or 557433_._4_._peg_._82.
- 24 ATP + 24 D-Alanine + Anteisoheptadecanoyllipoteichoic acid (n=24), linked, unsubstituted → 24 PPi + 24 AMP + 48 H+ + Anteisoheptadecanoyllipoteichoic acid (n=24), linked, D-alanine substituted in the cytosol. anteisoheptadecanoyl-lipoteichoic acid synthesis (n=24), unlinked, D-alanine substituted, encoded by 557433_._4_._peg_._255.
- 24 UDP-N-acetylglucosamine + Anteisoheptadecanoyllipoteichoic acid (n=24), linked, unsubstituted → 24 UDP + Anteisoheptadecanoyllipoteichoic acid (n=24), linked, N-acetyl-D-glucosamine in the cytosol. anteisoheptadecanoyl-lipoteichoic acid synthesis (n=24), linked, N-acetylglucosamine substituted (EC 2.7.8.-), no gene assigned.
- O2 + 2 2-Octaprenylphenol → 2 2-Octaprenyl-6-hydroxyphenol in the cytosol. 2-octaprenylphenol hydroxylase, no gene assigned.
- H2O + 30 UDP-glucose + 30 UDP-N-acetyl-D-galactosamine → 30 UDP + 30 H+ + 30 UMP + tcam in the cytosol. TECA4S, no gene assigned.
- H+ + ocdca + Glycerophosphoglycerol → H2O + 1-Acyl-sn-glycero-3-phosphoglycerol octadecanoyl in the cytosol. Lysophospholipase L1 (2-acylglycerophosphoglycerol, n-C18:0) (periplasm) (EC 3.1.1.5), no gene assigned.
- H+ + ocdca + 1-Acyl-sn-glycero-3-phosphoglycerol octadecanoyl → H2O + Phosphatidylglycerol dioctadecanoyl in the cytosol. Phospholipase A2 (phosphatidylglycerol, n-C18:0) (periplasm) (EC 3.1.1.4), no gene assigned.
- 2 Phosphatidylglycerol dioctadecanoyl → Glycerol + Stearoylcardiolipin (B. subtilis) in the cytosol. stearoyl-cardiolipin synthase, no gene assigned.
- Isopentenyldiphosphate + all-trans-Hexaprenyl diphosphate → PPi + H+ + all-trans-Heptaprenyl diphosphate in the cytosol. trans-hexaprenyltranstransferase (EC 2.5.1.-, 2.5.1.30), no gene assigned.
- Isopentenyldiphosphate + all-trans-Heptaprenyl diphosphate → PPi + H+ + Farnesylfarnesylgeraniol in the cytosol. rxn12008 (EC 2.5.1.-), no gene assigned.
- O2 + 2-Octaprenyl-6-methoxyphenol → H2O + 2-Octaprenyl-6-methoxy-1,4-benzoquinone in the cytosol. 2-octaprenyl-6-methoxyphenol hydroxylase, no gene assigned.
- H2O + Adenosine 3-5-bisphosphate → Phosphate + AMP in the cytosol. Adenosine 3',5'-bisphosphate 3'-phosphohydrolase (EC 3.1.3.7), no gene assigned.
- H+ + Glycerophosphoethanolamine + ocdca → H2O + 2-Acyl-sn-glycero-3-phosphoethanolamine (n-C18:0) in the cytosol. Lysophospholipase L2 (2-acylglycerophosphoethanolamine, n-C18:0) (EC 3.1.1.5), no gene assigned.
- H+ + ocdca + 2-Acyl-sn-glycero-3-phosphoethanolamine (n-C18:0) → H2O + phosphatidylethanolamine dioctadecanoyl in the cytosol. Phospholipase A1 (phosphatidylethanolamine, n-C18:0) (periplasm) (EC 3.1.1.32), no gene assigned.
- 45 CDPglycerol + N-Acetyl-beta-D-mannosaminyl-1,4-N-acetyl-D- glucosaminyldiphosphoundecaprenol → 45 CMP + 45 H+ + Prenol-45n teichoic acid in the cytosol. CDP-glycerol:poly(glycerophosphate) glycerophosphotransferase (EC 2.7.8.12), no gene assigned.
- 45 UDP-glucose + Prenol-45n teichoic acid ⇌ 45 UDP + Prenol-45n teichoic acid-glucose substituted in the cytosol. Poly(glycerol-phosphate) alpha-glucosyltransferase (EC 2.4.1.52), encoded by 557433_._4_._peg_._81 or 557433_._4_._peg_._82.
- 45 ATP + 45 D-Alanine + Prenol-45n teichoic acid → 45 PPi + 45 AMP + 90 H+ + Prenol-45n teichoic acid-alanine substituted in the cytosol. D-alanine-poly(phosphoribitol) ligase (EC 6.1.1.13), encoded by 557433_._4_._peg_._255 and 557433_._4_._peg_._257 and 557433_._4_._peg_._258.
- 2 H2O + 2 Tiglyl-CoA → O2 + 2 2-Methylbutyryl-CoA in the cytosol. (S)-2-methylbutanoyl-CoA:oxygen 2,3-oxidoreductase (EC 1.3.99.2), no gene assigned.
- NADH + H+ + Dimethylacryloyl-CoA → NAD + Isovaleryl-CoA in the cytosol. acyl-CoA dehydrogenase (isovaleryl-CoA) (EC 1.3.99.10), no gene assigned.
- ATP + H2CO3 + Holo-[carboxylase] ⇌ ADP + Phosphate + H+ + Carboxybiotin-carboxyl-carrier protein in the cytosol. biotin-carboxyl-carrier-protein:carbon-dioxide ligase (ADP-forming) (EC 6.3.4.14), encoded by 557433_._4_._peg_._1000 and 557433_._4_._peg_._754 and 557433_._4_._peg_._998.
- Acetyl-CoA + Carboxybiotin-carboxyl-carrier protein → Malonyl-CoA + Holo-[carboxylase] in the cytosol. Acetyl-CoA:carbon-dioxide ligase (ADP-forming) (EC 6.4.1.2), encoded by 557433_._4_._peg_._996 and 557433_._4_._peg_._997.
- S-Adenosyl-L-methionine + Phospholipid olefinic fatty acid ⇌ S-Adenosyl-homocysteine + H+ + Phospholipid methylene fatty acid in the cytosol. S-Adenosyl-L-methionine:unsaturated-phospholipid methyltransferase (methenylating) (EC 2.1.1.16), encoded by 557433_._4_._peg_._1127.
- S-Adenosyl-homocysteine + H+ + Menaquinone 7 → S-Adenosyl-L-methionine + 2dmmq7 in the cytosol. S-adenosylmethione:2-demthylmenaquinone methyltransferase (menaquinone 7), no gene assigned.
- NADH + CO2 + PPi + H+ + 2dmmq7 → NAD + 1-4-Dihydroxy-2-naphthoate + all-trans-Heptaprenyl diphosphate in the cytosol. 1,4-dihydroxy-2-naphthoate octaprenyltransferase, no gene assigned.